One subsystem of KEGGModel (opencobra/cobratoolbox), a genome-scale metabolic model of an organism or community that the file does not name: 21 reactions.
The model file names no subsystems; reactions are grouped by the subsystem or pathway that their identifiers have in BiGG, VMH, KEGG or MetaCyc, so a group may be only a fragment of its pathway.

1. FAD nucleotidohydrolase
   H2O + FAD <-> FMN C17H19N4O9P + AMP C10H12N5O7P  (cytosol)

2. ATP:FMN adenylyltransferase
   ATP C10H12N5O13P3 + FMN C17H19N4O9P <-> Diphosphate + FAD  (cytosol)

3. Riboflavin-5-phosphate phosphohydrolase (acid optimum)
   H2O + FMN C17H19N4O9P <-> Phosphate + Riboflavin C17H20N4O6  (cytosol)

4. 6,7-Dimethyl-8-(1-D-ribityl)lumazine:6,7-dimethyl-8-(1-D-ribityl)
   2 dmlz <-> Riboflavin C17H20N4O6 + 4-(1-D-Ribitylamino)-5-aminouracil  (cytosol)

5. 6,7-Dimethyl-8-(1-D-ribityl)lumazine:6,7-dimethyl-8-(1-D-ribityl)
   4-(1-D-Ribitylamino)-5-aminouracil + db4p <-> 2 H2O + Phosphate + dmlz  (cytosol)

6. rxn03081
   dmlz + Chinone <-> hqn + 7-Hydroxy-6-methyl-8-ribityl lumazine  (cytosol)

7. Hydroquinone:oxygen oxidoreductase
   O2 + 2 hqn <-> 2 H2O + 2 Chinone  (cytosol)

8. pyrimidine phosphatase
   H2O + 5-Amino-6-(5'-phosphoribitylamino)uracil <-> Phosphate + 4-(1-D-Ribitylamino)-5-aminouracil  (cytosol)

9. ATP:riboflavin 5'-phosphotransferase
   ATP C10H12N5O13P3 + Riboflavin C17H20N4O6 <-> ADP C10H12N5O10P2 + FMN C17H19N4O9P  (cytosol)

10. CTP:riboflavin 5'-phosphotransferase
   Riboflavin C17H20N4O6 + CTP C9H12N3O14P3 <-> FMN C17H19N4O9P + CDP C9H12N3O11P2  (cytosol)

11. Riboflavin hydrolase
   H2O + Riboflavin C17H20N4O6 <-> Ribitol + Lumichrome  (cytosol)

12. GTP 7,8-8,9-dihydrolase (pyrophosphate-forming)
   3 H2O + GTP C10H12N5O14P3 <-> Diphosphate + for + 2,5-Diamino-6-(ribosylamino)-4-(3H)-pyrimidinone 5'-phosphate  (cytosol)

13. 2,5-Diamino-6-hydroxy-4-(5-phosphoribosylamino)-pyrimidine
   H2O + 2,5-Diamino-6-(ribosylamino)-4-(3H)-pyrimidinone 5'-phosphate <-> NH3 + 5-Amino-6-(5'-phosphoribosylamino)uracil  (cytosol)

14. 5-amino-6-(5-phosphoribitylamino)uracil:NADP+ 1'-oxidoreductase
   NADP+ + 5-Amino-6-(5'-phosphoribitylamino)uracil <-> H+ + NADPH + 5-Amino-6-(5'-phosphoribosylamino)uracil  (cytosol)

15. 2-amino-5-formylamino-6-(5-phospho-D-ribosylamino)pyrimidin-4(3H)-one amidohydrolase
   H2O + 2-Amino-5-formylamino-6-(5-phosphoribosylamino)pyrimidin-4(3H)-one <-> for + 2,5-Diamino-6-(ribosylamino)-4-(3H)-pyrimidinone 5'-phosphate  (cytosol)

16. 2,5-diamino-6-ribosylamino-4(3H)-pyrimidinone 5'-phosphate reductase
   H+ + NADH + 2,5-Diamino-6-(ribosylamino)-4-(3H)-pyrimidinone 5'-phosphate <-> NAD+ + 2,5-diamino-6-ribitylamino-4(3H)-pyrimidinone 5'-phosphate  (cytosol)

17. 2,5-diamino-6-ribosylamino-4(3H)-pyrimidinone 5'-phosphate reductase (nadph)
   H+ + NADPH + 2,5-Diamino-6-(ribosylamino)-4-(3H)-pyrimidinone 5'-phosphate <-> NADP+ + 2,5-diamino-6-ribitylamino-4(3H)-pyrimidinone 5'-phosphate  (cytosol)

18. 2,5-diamino-6-ribitylamino-4(3H)-pyrimidinone 5'-phosphate deaminase
   H2O + 2,5-diamino-6-ribitylamino-4(3H)-pyrimidinone 5'-phosphate <-> NH3 + 5-Amino-6-(5'-phosphoribitylamino)uracil  (cytosol)

19. 3,4-Dihydroxy-2-butanone 4-phosphate synthase
   ru5p-D <-> for + db4p  (cytosol)

20. GTP 8,9-hydrolase (phosphate-forming)
   3 H2O + GTP C10H12N5O14P3 <-> 2 Phosphate + 2-Amino-5-formylamino-6-(5-phosphoribosylamino)pyrimidin-4(3H)-one  (cytosol)

21. R09083
   O2 + Reduced FMN <-> H2O + e4p + 5,6-Dimethylbenzimidazole  (cytosol)

Subsystem: Riboflavin metabolism